One subsystem of The Consensus Genome-Scale Metabolic Model of Yeast (hongzhonglu/digital_cell_course), a genome-scale metabolic model of Saccharomyces cerevisiae S288C: 197 reactions and 85 genes.

1. ATPase, cytosolic, EC 3.6.1.5, 3.6.3.6
   ATP [cytoplasm] + H2O [cytoplasm] -> ADP [cytoplasm] + H+ [extracellular] + phosphate [cytoplasm]
   Genes: (PMP1 [YCR024C-A] and PMP2 [YEL017C-A] and PMA1 [YGL008C]) or (PMP1 [YCR024C-A] and PMP2 [YEL017C-A] and PMA2 [YPL036W]) or YND1 [YER005W]
   Evidence: PMID 10409709

2. (R,R)-butanediol transport
   (R,R)-2,3-butanediol [cytoplasm] <-> (R,R)-2,3-butanediol [extracellular]
   Evidence: PMID 10938079

3. 2-methylbutyl transport
   2-methylbutyl acetate [cytoplasm] -> 2-methylbutyl acetate [extracellular]
   Evidence: PMID 10653746

4. 5-formyltetrahydrofolic acid transport
   5-formyltetrahydrofolic acid [extracellular] <-> 5-formyltetrahydrofolic acid [cytoplasm]
   Evidence: PMID 8573145

5. acetic ester transport
   ethyl acetate [cytoplasm] -> ethyl acetate [extracellular]
   Evidence: PMID 10653746

6. ammonia transport
   ammonium [extracellular] <-> ammonium [cytoplasm]
   Genes: ATO3 [YDR384C] or MEP1 [YGR121C] or MEP2 [YNL142W] or MEP3 [YPR138C]
   Evidence: PMID 12966084

7. D-fructose transport
   D-fructose [extracellular] -> D-fructose [cytoplasm]
   Genes: HXT15 [YDL245C] or HXT7 [YDR342C] or HXT6 [YDR343C] or HXT3 [YDR345C] or HXT13 [YEL069C] or HXT10 [YFL011W] or HXT4 [YHR092C] or HXT1 [YHR094C] or HXT5 [YHR096C] or HXT8 [YJL214W] or HXT9 [YJL219W] or HXT16 [YJR158W] or HXT2 [YMR011W] or HXT17 [YNR072W] or HXT11 [YOL156W]
   Note: equation curated (Issue #332)

8. D-mannose transport
   D-mannose [extracellular] + H+ [extracellular] -> D-mannose [cytoplasm] + H+ [cytoplasm]
   Genes: HXT15 [YDL245C] or HXT7 [YDR342C] or HXT1 [YHR094C] or HXT6 [YDR343C] or HXT3 [YDR345C] or HXT13 [YEL069C] or HXT10 [YFL011W] or HXT5 [YHR096C] or HXT8 [YJL214W] or HXT9 [YJL219W] or HXT16 [YJR158W] or HXT17 [YNR072W] or HXT11 [YOL156W]

9. ethanolamine transport
   ethanolamine [extracellular] <-> ethanolamine [cytoplasm]
   Genes: HNM1 [YGL077C]
   Evidence: PMID 15201274

10. folic acid transport
   folate [extracellular] <-> folate [cytoplasm]
   Evidence: PMID 15215118

11. glucose transport
   D-glucose [extracellular] -> D-glucose [cytoplasm]
   Genes: HXT15 [YDL245C] or MPH2 [YDL247W] or HXT7 [YDR342C] or HXT6 [YDR343C] or HXT3 [YDR345C] or STL1 [YDR536W] or HXT13 [YEL069C] or HXT10 [YFL011W] or HXT4 [YHR092C] or HXT1 [YHR094C] or HXT5 [YHR096C] or HXT8 [YJL214W] or HXT9 [YJL219W] or HXT16 [YJR158W] or MPH3 [YJR160C] or GAL2 [YLR081W] or HXT2 [YMR011W] or HXT17 [YNR072W] or HXT11 [YOL156W] or CIN10 [YDR387C]
   Evidence: PMID 10618490

12. glycerol transport
   glycerol [extracellular] + H+ [extracellular] -> glycerol [cytoplasm] + H+ [cytoplasm]
   Genes: STL1 [YDR536W] or GUP1 [YGL084C] or GUP2 [YPL189W]
   Evidence: PMID 15703210, 21623372

13. glycine transport
   H+ [extracellular] + L-glycine [extracellular] <-> H+ [cytoplasm] + L-glycine [cytoplasm]
   Genes: AGP1 [YCL025C] or GAP1 [YKR039W] or TAT2 [YOL020W] or PUT4 [YOR348C] or DIP5 [YPL265W]
   Evidence: PMID 9573211

14. inositol transport
   H+ [extracellular] + myo-inositol [extracellular] -> H+ [cytoplasm] + myo-inositol [cytoplasm]
   Genes: ITR1 [YDR497C] or ITR2 [YOL103W]

15. iron (II) transport
   iron(2+) [extracellular] -> iron(2+) [cytoplasm]
   Genes: FET4 [YMR319C] or FET3 [YMR058W]
   Evidence: PMID 9115232

16. isoamyl acetate transport
   isoamyl acetate [cytoplasm] -> isoamyl acetate [extracellular]
   Evidence: PMID 10653746

17. isobutyl acetate transport
   isobutyl acetate [cytoplasm] -> isobutyl acetate [extracellular]
   Evidence: PMID 10653746

18. L-alanine transport
   H+ [extracellular] + L-alanine [extracellular] <-> H+ [cytoplasm] + L-alanine [cytoplasm]
   Genes: AGP1 [YCL025C] or GAP1 [YKR039W] or PUT4 [YOR348C] or DIP5 [YPL265W]
   Evidence: PMID 7495881, 9489675

19. L-asparagine transport
   H+ [extracellular] + L-asparagine [extracellular] <-> H+ [cytoplasm] + L-asparagine [cytoplasm]
   Genes: AGP1 [YCL025C] or GNP1 [YDR508C] or GAP1 [YKR039W] or DIP5 [YPL265W]
   Evidence: PMID 8660458

20. L-aspartate transport
   H+ [extracellular] + L-aspartate [extracellular] <-> H+ [cytoplasm] + L-aspartate [cytoplasm]
   Genes: AGP3 [YFL055W] or GAP1 [YKR039W] or DIP5 [YPL265W]

21. L-cystine transport
   H+ [extracellular] + L-cysteine [extracellular] <-> H+ [cytoplasm] + L-cysteine [cytoplasm]
   Genes: BAP2 [YBR068C] or TAT1 [YBR069C] or AGP1 [YCL025C] or BAP3 [YDR046C] or GNP1 [YDR508C] or GAP1 [YKR039W] or TAT2 [YOL020W]
   Evidence: PMID 9573211

22. L-glutamate transport
   H+ [extracellular] + L-glutamate [extracellular] <-> H+ [cytoplasm] + L-glutamate [cytoplasm]
   Genes: AGP1 [YCL025C] or AGP3 [YFL055W] or GAP1 [YKR039W] or DIP5 [YPL265W]

23. L-glutamine transport
   H+ [extracellular] + L-glutamine [extracellular] <-> H+ [cytoplasm] + L-glutamine [cytoplasm]
   Genes: AGP1 [YCL025C] or GNP1 [YDR508C] or GAP1 [YKR039W] or DIP5 [YPL265W]

24. L-histidine transport
   H+ [extracellular] + L-histidine [extracellular] <-> H+ [cytoplasm] + L-histidine [cytoplasm]
   Genes: TAT1 [YBR069C] or HIP1 [YGR191W] or GAP1 [YKR039W]

25. L-isoleucine transport
   H+ [extracellular] + L-isoleucine [extracellular] <-> H+ [cytoplasm] + L-isoleucine [cytoplasm]
   Genes: BAP2 [YBR068C] or TAT1 [YBR069C] or AGP1 [YCL025C] or BAP3 [YDR046C] or GAP1 [YKR039W]

26. L-leucine transport
   H+ [extracellular] + L-leucine [extracellular] <-> H+ [cytoplasm] + L-leucine [cytoplasm]
   Genes: BAP2 [YBR068C] or TAT1 [YBR069C] or AGP1 [YCL025C] or BAP3 [YDR046C] or GNP1 [YDR508C] or GAP1 [YKR039W]

27. L-lysine transport
   H+ [extracellular] + L-lysine [extracellular] <-> H+ [cytoplasm] + L-lysine [cytoplasm]
   Genes: GAP1 [YKR039W] or LYP1 [YNL268W]

28. L-methionine transport
   H+ [extracellular] + L-methionine [extracellular] <-> H+ [cytoplasm] + L-methionine [cytoplasm]
   Genes: BAP2 [YBR068C] or AGP1 [YCL025C] or BAP3 [YDR046C] or GNP1 [YDR508C] or MUP1 [YGR055W] or MUP3 [YHL036W] or GAP1 [YKR039W]

29. L-phenylalanine transport
   H+ [extracellular] + L-phenylalanine [extracellular] <-> H+ [cytoplasm] + L-phenylalanine [cytoplasm]
   Genes: BAP2 [YBR068C] or AGP1 [YCL025C] or BAP3 [YDR046C] or GAP1 [YKR039W] or TAT2 [YOL020W]

30. L-serine transport
   H+ [extracellular] + L-serine [extracellular] <-> H+ [cytoplasm] + L-serine [cytoplasm]
   Genes: AGP1 [YCL025C] or GNP1 [YDR508C] or AGP3 [YFL055W] or GAP1 [YKR039W] or DIP5 [YPL265W] or TMS1 [YDR105C]

31. L-threonine transport
   H+ [extracellular] + L-threonine [extracellular] <-> H+ [cytoplasm] + L-threonine [cytoplasm]
   Genes: AGP1 [YCL025C] or GNP1 [YDR508C] or GAP1 [YKR039W]
   Evidence: PMID 9489675

32. L-tryptophan transport
   H+ [extracellular] + L-tryptophan [extracellular] <-> H+ [cytoplasm] + L-tryptophan [cytoplasm]
   Genes: BAP2 [YBR068C] or TAT1 [YBR069C] or BAP3 [YDR046C] or GAP1 [YKR039W] or TAT2 [YOL020W]
   Evidence: PMID 9573211

33. L-tyrosine transport
   H+ [extracellular] + L-tyrosine [extracellular] <-> H+ [cytoplasm] + L-tyrosine [cytoplasm]
   Genes: BAP2 [YBR068C] or TAT1 [YBR069C] or AGP1 [YCL025C] or BAP3 [YDR046C] or GAP1 [YKR039W] or TAT2 [YOL020W]

34. L-valine transport
   H+ [extracellular] + L-valine [extracellular] <-> H+ [cytoplasm] + L-valine [cytoplasm]
   Genes: BAP2 [YBR068C] or TAT1 [YBR069C] or AGP1 [YCL025C] or BAP3 [YDR046C] or GAP1 [YKR039W]

35. maltose transport
   H+ [extracellular] + maltose [extracellular] -> H+ [cytoplasm] + maltose [cytoplasm]
   Genes: MAL31 [YBR298C] or MPH2 [YDL247W] or MAL11 [YGR289C] or MPH3 [YJR160C]
   Evidence: PMID 7483839

36. phenethyl acetate transport
   phenethyl acetate [cytoplasm] -> phenethyl acetate [extracellular]
   Evidence: PMID 10653746

37. phosphate transport
   H+ [extracellular] + phosphate [extracellular] <-> H+ [cytoplasm] + phosphate [cytoplasm]
   Genes: PHO89 [YBR296C] or PHO87 [YCR037C] or PHO90 [YJL198W] or PHO84 [YML123C] or PHO91 [YNR013C]

38. potassium transport
   H+ [extracellular] + potassium [extracellular] <-> H+ [cytoplasm] + potassium [cytoplasm]
   Genes: NHX1 [YDR456W] or TRK1 [YJL129C]
   Evidence: PMID 3043197

39. sodium proton antiporter
   H+ [extracellular] + sodium [cytoplasm] <-> H+ [cytoplasm] + sodium [extracellular]
   Genes: NHX1 [YDR456W] or NHA1 [YLR138W]

40. spermine transport
   H+ [cytoplasm] + spermine [extracellular] <-> H+ [extracellular] + spermine [cytoplasm]
   Genes: TPO2 [YGR138C] or TPO1 [YLL028W] or TPO4 [YOR273C] or TPO3 [YPR156C]
   Evidence: PMID 9920864

41. sulfate uniport
   sulphate [extracellular] -> sulphate [cytoplasm]
   Genes: SUL1 [YBR294W] or SUL2 [YLR092W]

42. taurine transport
   taurine [cytoplasm] <-> taurine [extracellular]
   Evidence: PMID 8293962

43. uracil transport
   H+ [extracellular] + uracil [extracellular] -> H+ [cytoplasm] + uracil [cytoplasm]
   Genes: FUR4 [YBR021W]

44. water diffusion
   H2O [extracellular] <-> H2O [cytoplasm]
   Genes: AQY2 [YLL052C] or AQY1 [YPR192W]
   Evidence: PMID 9765289

45. 2-isopropylmalate transport
   2-isopropylmalate [cytoplasm] <-> 2-isopropylmalate [extracellular]

46. 2-methyl-1-butanol transport
   2-methylbutanol [cytoplasm] <-> 2-methylbutanol [extracellular]

47. 2-methylbutanal transport
   2-methylbutanal [cytoplasm] <-> 2-methylbutanal [extracellular]

48. 2-methylpropanal transport
   isobutyraldehyde [cytoplasm] <-> isobutyraldehyde [extracellular]

49. 2-phenylethanol transport
   2-phenylethanol [extracellular] <-> 2-phenylethanol [cytoplasm]

50. 3-methyl-oxopentanoate trasport
   (S)-3-methyl-2-oxopentanoate [extracellular] <-> (S)-3-methyl-2-oxopentanoate [cytoplasm]

51. 3-methylbutanal transport
   3-methylbutanal [cytoplasm] <-> 3-methylbutanal [extracellular]
   Note: MetaNetX ID curated (PR #220)

52. 4-aminobenzoate transport
   4-aminobenzoate [cytoplasm] <-> 4-aminobenzoate [extracellular]

53. 7,8-diaminononanoate transport
   7,8-diaminononanoate [extracellular] <-> 7,8-diaminononanoate [cytoplasm]

54. acetaldehyde transport
   acetaldehyde [extracellular] <-> acetaldehyde [cytoplasm]

55. citrate transport
   citrate [extracellular] <-> citrate [cytoplasm]

56. CO2 transport
   carbon dioxide [cytoplasm] <-> carbon dioxide [extracellular]

57. D-arabinose transport
   D-arabinose [extracellular] <-> D-arabinose [cytoplasm]
   Genes: HXT7 [YDR342C] or HXT4 [YHR092C]

58. D-glucosamine 6-phosphate uniport
   alpha-D-glucosamine 6-phosphate [extracellular] <-> alpha-D-glucosamine 6-phosphate [cytoplasm]

59. D-xylose transport
   D-xylose [extracellular] <-> D-xylose [cytoplasm]
   Genes: HXT4 [YHR092C]

60. deoxyadenosine transport
   2'-deoxyadenosine [extracellular] -> 2'-deoxyadenosine [cytoplasm]

61. deoxycytidine transport
   deoxycytidine [extracellular] -> deoxycytidine [cytoplasm]

62. deoxyguanosine transport
   2'-deoxyguanosine [extracellular] -> 2'-deoxyguanosine [cytoplasm]

63. deoxyinosine transport
   2'-deoxyinosine [extracellular] -> 2'-deoxyinosine [cytoplasm]

64. dTTP uniport
   dTTP [extracellular] <-> dTTP [cytoplasm]

65. ethanol transport
   ethanol [cytoplasm] <-> ethanol [extracellular]

66. myristate (n-C14:0) transport
   myristate [extracellular] <-> myristate [cytoplasm]

67. formate transport
   fumarate [extracellular] <-> fumarate [cytoplasm]

68. glycoaldehyde transport
   glycolaldehyde [extracellular] <-> glycolaldehyde [cytoplasm]

69. guanosine transport
   guanosine [extracellular] -> guanosine [cytoplasm]

70. H+ diffusion
   H+ [extracellular] -> H+ [cytoplasm]

71. hypoxanthine transport
   hypoxanthine [extracellular] <-> hypoxanthine [cytoplasm]

72. indole-3-acetaldehyde transport
   indol-3-ylacetaldehyde [cytoplasm] <-> indol-3-ylacetaldehyde [extracellular]

73. inosine transport
   inosine [extracellular] -> inosine [cytoplasm]

74. isoamyl alcohol transport
   isoamylol [cytoplasm] <-> isoamylol [extracellular]

75. isobutyl alcohol transport
   isobutanol [cytoplasm] <-> isobutanol [extracellular]

76. L-arabinitol transport
   L-arabinitol [extracellular] <-> L-arabinitol [cytoplasm]

77. L-arabinoase transport
   L-arabinose [extracellular] <-> L-arabinose [cytoplasm]
   Genes: HXT7 [YDR342C] or HXT4 [YHR092C]

78. L-homoserine transport
   L-homoserine [extracellular] <-> L-homoserine [cytoplasm]

79. L-malate transport
   (S)-malate [extracellular] <-> (S)-malate [cytoplasm]

80. alpha-ketoglutarate/malate transporter
   (S)-malate [extracellular] + 2-oxoglutarate [cytoplasm] <-> (S)-malate [cytoplasm] + 2-oxoglutarate [extracellular]

81. 2-oxoglutarate transport
   2-oxoglutarate [extracellular] <-> 2-oxoglutarate [cytoplasm]

82. L-sorbose transport
   L-sorbose [extracellular] <-> L-sorbose [cytoplasm]
   Genes: HXT15 [YDL245C] or HXT7 [YDR342C] or HXT6 [YDR343C] or HXT3 [YDR345C] or HXT13 [YEL069C] or HXT10 [YFL011W] or HXT4 [YHR092C] or HXT5 [YHR096C] or HXT8 [YJL214W] or HXT9 [YJL219W] or HXT16 [YJR158W] or HXT17 [YNR072W] or HXT11 [YOL156W]

83. NMN transport
   NMN [extracellular] -> NMN [cytoplasm]

84. O2 transport
   oxygen [extracellular] <-> oxygen [cytoplasm]

85. oxaloacetate transport
   oxaloacetate [cytoplasm] <-> oxaloacetate [extracellular]

86. PAP uniport
   adenosine 3',5'-bismonophosphate [extracellular] <-> adenosine 3',5'-bismonophosphate [cytoplasm]

87. phenylacetaldehyde transport
   phenylacetaldehyde [cytoplasm] <-> phenylacetaldehyde [extracellular]

88. ribose transporter
   D-ribose [extracellular] -> D-ribose [cytoplasm]
   Genes: HXT7 [YDR342C] or HXT4 [YHR092C]

89. succinate transport
   succinate [extracellular] <-> succinate [cytoplasm]

90. thymidine transport
   thymidine [extracellular] <-> thymidine [cytoplasm]

91. trehalose transporter
   H+ [cytoplasm] + trehalose [cytoplasm] <-> H+ [extracellular] + trehalose [extracellular]
   Genes: MAL11 [YGR289C]
   Evidence: PMID 10957961

92. tryptophol transport
   tryptophol [cytoplasm] <-> tryptophol [extracellular]

93. xanthine transport
   9H-xanthine [extracellular] <-> 9H-xanthine [cytoplasm]

94. xanthosine transport
   xanthosine [extracellular] -> xanthosine [cytoplasm]

95. 14-demethyllanosterol transport
   14-demethyllanosterol [extracellular] <-> 14-demethyllanosterol [cytoplasm]

96. ergosta-5,7,22,24(28)-tetraen-3beta-ol transport
   ergosta-5,7,22,24(28)-tetraen-3beta-ol [extracellular] <-> ergosta-5,7,22,24(28)-tetraen-3beta-ol [cytoplasm]

97. octanoate (n-C8:0) transport
   octanoate [extracellular] <-> octanoate [cytoplasm]

98. decanoate (n-C10:0) transport
   decanoate [extracellular] <-> decanoate [cytoplasm]

99. Sodium transport ATPase 5 (EC 3.6.3.7)
   ATP [cytoplasm] + H2O [cytoplasm] + sodium [cytoplasm] -> ADP [cytoplasm] + H+ [cytoplasm] + phosphate [cytoplasm] + sodium [extracellular]
   Genes: ENA5 [YDR038C] or ENA2 [YDR039C] or ENA1 [YDR040C]
   Note: added after new annotation (PR #142)

100. Broad-range acid phosphatase DET1 (EC 3.1.3.-) (Decreased ergosterol transport protein 1)
   ATP [cytoplasm] + H2O [cytoplasm] + sterols [extracellular] <-> ADP [cytoplasm] + H+ [cytoplasm] + phosphate [cytoplasm] + sterols [cytoplasm]
   Genes: DET1 [YDR051C] or YOL075C
   Note: added after new annotation (PR #142)

101. glycerol 2-phosphate(2-) transport
   glycerol 2-phosphate(2-) [extracellular] <-> glycerol 2-phosphate(2-) [cytoplasm]
   Note: added after the Biolog update (PR #149); bigg:GLYC2Ptex;glycerol 2-phosphate(2-)_P Source | MetaNetX ID curated (PR #220)

102. L-Threonine phosphate transport in via proton symport
   H+ [extracellular] + O-phospho-L-threonine [extracellular] <-> H+ [cytoplasm] + O-phospho-L-threonine [cytoplasm]
   Note: added after the Biolog update (PR #149); seed:rxn11407;O-phospho-L-threonine_P Source

103. Guanosine transport via proton symport
   H+ [extracellular] + guanosine 2'-monophosphate [extracellular] <-> H+ [cytoplasm] + guanosine 2'-monophosphate [cytoplasm]
   Note: added after the Biolog update (PR #149); guanosine 2'-monophosphate_P Source

104. Guanosine transport via proton symport(for 3'-GMP)
   H+ [extracellular] + 3'-GMP [extracellular] <-> H+ [cytoplasm] + 3'-GMP [cytoplasm]
   Note: added after the Biolog update (PR #149); 3'-GMP_P Source

105. 2-Phosphoglycolate transport in/out via proton symport
   H+ [extracellular] + 2-phosphoglycolate [extracellular] <-> H+ [cytoplasm] + 2-phosphoglycolate [cytoplasm]
   Note: added after the Biolog update (PR #149); seed:rxn05473;2-phosphoglycolate_P Source

106. cysteamine S-phosphate transport via proton symport
   cysteamine S-phosphate [extracellular] <-> cysteamine S-phosphate [cytoplasm]
   Note: added after the Biolog update (PR #149); cysteamine S-phosphate_P Source

107. 2-aminobutyrate transport
   H+ [extracellular] + 2-aminobutanoate [extracellular] <-> H+ [cytoplasm] + 2-aminobutanoate [cytoplasm]
   Note: added after the Biolog update (PR #149); 2-aminobutanoate_N Source

108. Uridine 2'-phosphate transport in via proton symport
   H+ [extracellular] + uridine 2'-phosphate [extracellular] <-> H+ [cytoplasm] + uridine 2'-phosphate [cytoplasm]
   Note: added after the Biolog update (PR #149); seed:rxn11403;uridine 2'-phosphate_P Source

109. 3'-UMP transport in via proton symport
   H+ [extracellular] + 3'-UMP [extracellular] <-> H+ [cytoplasm] + 3'-UMP [cytoplasm]
   Note: added after the Biolog update (PR #149); seed:rxn05480;3'-UMP_P Source

110. N-phosphocreatine transport
   H+ [extracellular] + N-phosphocreatine [extracellular] <-> H+ [cytoplasm] + N-phosphocreatine [cytoplasm]
   Note: added after the Biolog update (PR #149); N-phosphocreatine_P Source

111. creatinine transport
   H+ [extracellular] + creatinine [extracellular] <-> H+ [cytoplasm] + creatinine [cytoplasm]
   Note: added after the Biolog update (PR #149); N-phosphocreatine_P Source

112. L-arginine phosphate transport in/out via proton symport
   H+ [extracellular] + N(omega)-phospho-L-arginine [extracellular] <-> H+ [cytoplasm] + N(omega)-phospho-L-arginine [cytoplasm]
   Note: added after the Biolog update (PR #149); seed:rxn05502;N(omega)-phospho-L-arginine_P Source

113. Tripolyphosphate transport in via proton symport
   H+ [extracellular] + triphosphate [extracellular] <-> H+ [cytoplasm] + triphosphate [cytoplasm]
   Note: added after the Biolog update (PR #149); seed:rxn05717;triphosphate_P Source

114. Cytidine- 2'- Monophosphate transport in via proton symport
   H+ [extracellular] + cytidine 2'-phosphate [extracellular] <-> H+ [cytoplasm] + cytidine 2'-phosphate [cytoplasm]
   Note: added after the Biolog update (PR #149); seed:rxn05724;cytidine 2'-phosphate_P Source

115. 2',3'-Cyclic UMP transport in via proton symport
   H+ [extracellular] + 2',3'-cyclic UMP [extracellular] <-> H+ [cytoplasm] + 2',3'-cyclic UMP [cytoplasm]
   Note: added after the Biolog update (PR #149); seed:rxn11402;2',3'-cyclic UMP_P Source

116. 3-Sulfino-L-alanine transport via proton antiport
   H+ [extracellular] + 3-sulfino-L-alanine [extracellular] <-> H+ [cytoplasm] + 3-sulfino-L-alanine [cytoplasm]
   Note: added after the Biolog update (PR #149); seed:rxn12567;3-sulfino-L-alanine_S Source

117. 3AMP transport via diffusion (extracellular to periplasm)
   3'-AMP [extracellular] <-> 3'-AMP [cytoplasm]
   Note: added after the Biolog update (PR #149); seed:rxn07973;3'-AMP_P Source

118. Palatinose transport in via proton symport
   H+ [extracellular] + 6-O-alpha-D-glucopyranosyl-D-fructofuranose [extracellular] <-> H+ [cytoplasm] + 6-O-alpha-D-glucopyranosyl-D-fructofuranose [cytoplasm]
   Note: added after the Biolog update (PR #149); seed:rxn05629;6-O-alpha-D-glucopyranosyl-D-fructofuranose_C Source

119. Acetylcysteine transport via proton symport
   H+ [extracellular] + N-acetyl-L-cysteine [extracellular] <-> H+ [cytoplasm] + N-acetyl-L-cysteine [cytoplasm]
   Note: added after the Biolog update (PR #149); seed:rxn12528;N-acetyl-L-cysteine_S Source

120. etrathionate transport via diffusion
   tetrathionate [extracellular] <-> tetrathionate [cytoplasm]
   Note: added after the Biolog update (PR #149); bigg:TETtex;tetrathionate_S Source

121. 5-Dehydro-D-gluconate transport via proton symport
   H+ [extracellular] + 5-dehydro-D-gluconate [extracellular] <-> H+ [cytoplasm] + 5-dehydro-D-gluconate [cytoplasm]
   Note: added after the Biolog update (PR #149); rhea:28819;5-dehydro-D-gluconate_C Source

122. 2',3'-Cyclic CMP transport in via proton symport
   H+ [extracellular] + 2',3'-cyclic CMP [extracellular] <-> H+ [cytoplasm] + 2',3'-cyclic CMP [cytoplasm]
   Note: added after the Biolog update (PR #149); seed:rxn11401;2',3'-cyclic CMP_P Source

123. Methanol diffusion
   methanol [cytoplasm] -> methanol [extracellular]
   Note: added after the Biolog update (PR #149); rhea:34871;methyl alpha-D-glucopyranoside_C Source

124. alpha-Methyl-D-glucoside transport via proton symport
   H+ [extracellular] + methyl alpha-D-glucopyranoside [extracellular] <-> H+ [cytoplasm] + methyl alpha-D-glucopyranoside [cytoplasm]
   Note: added after the Biolog update (PR #149); seed:rxn12524;methyl alpha-D-glucopyranoside_C Source | MetaNetX ID curated (PR #220)

125. D-tagatose uptake via diffusion
   D-tagatose [extracellular] <-> D-tagatose [cytoplasm]
   Genes: HXT15 [YDL245C] or HXT7 [YDR342C] or HXT6 [YDR343C] or HXT3 [YDR345C] or HXT13 [YEL069C] or HXT10 [YFL011W] or HXT4 [YHR092C] or HXT1 [YHR094C] or HXT5 [YHR096C] or HXT8 [YJL214W] or HXT9 [YJL219W] or HXT16 [YJR158W] or HXT2 [YMR011W] or HXT17 [YNR072W] or HXT11 [YOL156W]
   Note: added after the Biolog update (PR #149); D-tagatose_C Source

126. glycerol 1-phosphate transport
   glycerol 1-phosphate [extracellular] <-> glycerol 1-phosphate [cytoplasm]
   Note: added after the Biolog update (PR #149); glycerol 1-phosphate_P Source

127. D-O-Phosphoserine transport in/out via proton symport
   H+ [extracellular] + O-phosphonatooxy-D-serine(2-) [extracellular] <-> H+ [cytoplasm] + O-phosphonatooxy-D-serine(2-) [cytoplasm]
   Note: added after the Biolog update (PR #149); seed:rxn05639;O-phosphonatooxy-D-serine(2-)_P Source

128. L-Cysteate transport via proton symport
   H+ [extracellular] + L-cysteate [extracellular] <-> H+ [cytoplasm] + L-cysteate [cytoplasm]
   Note: added after the Biolog update (PR #149); seed:rxn12602;L-cysteate_S Source

129. 2-Hydroxyethanesulfonate transport via proton symport
   H+ [extracellular] + 2-hydroxyethane-1-sulfonate [extracellular] <-> H+ [cytoplasm] + 2-hydroxyethane-1-sulfonate [cytoplasm]
   Note: added after the Biolog update (PR #149); seed:rxn12535;2-hydroxyethane-1-sulfonate_S Source

130. 3-Oxalomalate transport via proton symport
   H+ [extracellular] + 3-oxalomalate(3-) [extracellular] <-> H+ [cytoplasm] + 3-oxalomalate(3-) [cytoplasm]
   Note: added after the Biolog update (PR #149); seed:rxn12545;3-oxalomalate(3-)_C Source

131. N-Acetylmethionine transport via proton symport
   H+ [extracellular] + N(alpha)-acetyl-L-methionine [extracellular] <-> H+ [cytoplasm] + N(alpha)-acetyl-L-methionine [cytoplasm]
   Note: added after the Biolog update (PR #149); seed:rxn12570;N(alpha)-acetyl-L-methionine_S Source

132. Phosphotyrosine transport via proton symport
   H+ [extracellular] + O(4)-phospho-L-tyrosine [extracellular] <-> H+ [cytoplasm] + O(4)-phospho-L-tyrosine [cytoplasm]
   Note: added after the Biolog update (PR #149); seed:rxn12580;O(4)-phospho-L-tyrosine_P Source

133. thymidine 3-monophosphate transport
   thymidine 3'-monophosphate [extracellular] <-> thymidine 3'-monophosphate [cytoplasm]
   Note: added after the Biolog update (PR #149); thymidine 3'-monophosphate_P Source

134. thymidine 5-monophosphate transport
   thymidine 5'-monophosphate [extracellular] <-> thymidine 5'-monophosphate [cytoplasm]
   Note: added after the Biolog update (PR #149); thymidine 5'-monophosphate_P Source

135. 23cGMP transport via diffusion (extracellular to periplasm)
   2',3'-cyclic GMP [extracellular] <-> 2',3'-cyclic GMP [cytoplasm]
   Note: added after the Biolog update (PR #149); seed:rxn07927;2',3'-cyclic GMP_P Source

136. D-Glycerate 2-phosphate transport in/out via proton symport
   H+ [extracellular] + 2-phospho-D-glyceric acid [extracellular] <-> 2-phospho-D-glyceric acid [cytoplasm] + H+ [cytoplasm]
   Note: added after the Biolog update (PR #149); seed:rxn05474;2-phospho-D-glyceric acid_P Source

137. 3-Phospho-D-glycerate transport in/out via proton symport
   H+ [extracellular] + 3-phosphonato-D-glycerate(3-) [extracellular] <-> 3-phosphonato-D-glycerate(3-) [cytoplasm] + H+ [cytoplasm]
   Note: added after the Biolog update (PR #149); seed:rxn05479;3-phosphonato-D-glycerate(3-)_P Source

138. D-glucose 1-phosphate transport via diffusion
   D-glucose 1-phosphate [extracellular] <-> D-glucose 1-phosphate [cytoplasm]
   Note: added after the Biolog update (PR #149); seed:rxn08545;D-glucose 1-phosphate_P Source

139. carbamoyl phosphate nuclear transport via diffusion
   carbamoyl phosphate [extracellular] <-> carbamoyl phosphate [cytoplasm]
   Note: added after the Biolog update (PR #149); seed:rxn09823;carbamoyl phosphate_P Source

140. O-Phospho-L-serine transport in via proton symport
   H+ [extracellular] + 3-phospho-serine [extracellular] <-> 3-phospho-serine [cytoplasm] + H+ [cytoplasm]
   Note: added after the Biolog update (PR #149); seed:rxn05640;3-phospho-serine_P Source

141. GMP transport via proton symport
   H+ [extracellular] + GMP [extracellular] <-> GMP [cytoplasm] + H+ [cytoplasm]
   Note: added after the Biolog update (PR #149); seed:rxn05471;GMP_P Source

142. myo-inositol phosphate transport via diffusion (extracellular to periplasm)
   myo-inositol hexakisphosphate [extracellular] <-> myo-inositol hexakisphosphate [cytoplasm]
   Note: added after the Biolog update (PR #149); seed:rxn08925;myo-inositol hexakisphosphate_P Source

143. D-glucose 6-phosphate transport
   D-glucose 6-phosphate [extracellular] <-> D-glucose 6-phosphate [cytoplasm]
   Note: added after the Biolog update (PR #149); bigg:G6Ptex;D-glucose 6-phosphate_P Source | MetaNetX ID curated (PR #220)

144. UMP transport
   UMP [extracellular] <-> UMP [cytoplasm]
   Note: added after the Biolog update (PR #149); rhea:27926;UMP_P Source

145. Phosphoenolpyruvate transport in via proton symport
   H+ [extracellular] + phosphoenolpyruvate [extracellular] <-> H+ [cytoplasm] + phosphoenolpyruvate [cytoplasm]
   Note: added after the Biolog update (PR #149); seed:rxn05630;phosphoenolpyruvate_P Source

146. Mannose 6-phosphate transport via diffusion (extracellular to periplasm)
   D-mannose 6-phosphate [extracellular] <-> D-mannose 6-phosphate [cytoplasm]
   Note: added after the Biolog update (PR #149); seed:rxn08880;D-mannose 6-phosphate_P Source

147. 6-Phospho-D-gluconate transport in/out via proton symport
   H+ [extracellular] + 6-phospho-D-gluconate [extracellular] <-> 6-phospho-D-gluconate [cytoplasm] + H+ [cytoplasm]
   Note: added after the Biolog update (PR #149); seed:rxn05482;6-phospho-D-gluconate_P Source

148. MAN1P transport in/out via proton symport
   H+ [extracellular] + D-mannose 1-phosphate [extracellular] <-> D-mannose 1-phosphate [cytoplasm] + H+ [cytoplasm]
   Note: added after the Biolog update (PR #149); seed:rxn05609;D-mannose 1-phosphate_P Source

149. Pyrophosphate transport in via proton symport
   2 H+ [extracellular] + diphosphate [extracellular] <-> diphosphate [cytoplasm] + 2 H+ [cytoplasm]
   Note: added after the Biolog update (PR #149); seed:rxn11395;diphosphate_P Source

150. Choline phosphate intracellular transport
   choline phosphate [extracellular] <-> choline phosphate [cytoplasm]
   Note: added after the Biolog update (PR #149); choline phosphate_P Source

151. thiosulfate transport
   thiosulfate [extracellular] <-> thiosulfate [cytoplasm]
   Note: added after the Biolog update (PR #149); rhea:32807;thiosulfate_S Source

152. AMP transport in/out via proton symport
   H+ [extracellular] + AMP [extracellular] <-> AMP [cytoplasm] + H+ [cytoplasm]
   Note: added after the Biolog update (PR #149); seed:rxn05497;AMP_P Source

153. 23cAMP transport via diffusion (extracellular to periplasm)
   2',3'-cyclic AMP [extracellular] <-> 2',3'-cyclic AMP [cytoplasm]
   Note: added after the Biolog update (PR #149); seed:rxn07925;2',3'-cyclic AMP_P Source

154. Adenosine- 2'-Monophosphate transport in via proton symport
   H+ [extracellular] + adenosine 2'-phosphate [extracellular] <-> adenosine 2'-phosphate [cytoplasm] + H+ [cytoplasm]
   Note: added after the Biolog update (PR #149); seed:rxn05721;CMP_P Source

155. CMP transport in/out via proton symport
   H+ [extracellular] + CMP [extracellular] <-> CMP [cytoplasm] + H+ [cytoplasm]
   Note: added after the Biolog update (PR #149); seed:rxn05525;CMP_P Source

156. D-glucosamine transport via diffusion (extracellular to periplasm)
   D-Glucosamine [extracellular] <-> D-Glucosamine [cytoplasm]
   Note: added after the Biolog update (PR #149); seed:rxn08593;D-Glucosamine_C Source

157. 2-deoxy-D-ribose transport
   2-deoxy-D-ribose [extracellular] <-> 2-deoxy-D-ribose [cytoplasm]
   Genes: HXT7 [YDR342C] or HXT4 [YHR092C]
   Note: added after the Biolog update (PR #149); 2-deoxy-D-ribose_C Source

158. Dihydroxyacetone transport via facilitated diffusion
   glycerone [extracellular] <-> glycerone [cytoplasm]
   Note: added after the Biolog update (PR #149); seed:rxn05532;glycerone_C Source

159. N-acetyl-L-glutamate transport
   N-acetyl-L-glutamate [extracellular] <-> N-acetyl-L-glutamate [cytoplasm]
   Note: added after the Biolog update (PR #149); N-acetyl-L-glutamate_N Source

160. Lipoamide transport via proton symport
   H+ [extracellular] + lipoamide [extracellular] <-> H+ [cytoplasm] + lipoamide [cytoplasm]
   Note: added after the Biolog update (PR #149); seed:rxn12577;lipoamide_S Source

161. L-methionine S-oxide transport via diffusion (extracellular)
   L-Methionine S-oxide [extracellular] <-> L-Methionine S-oxide [cytoplasm]
   Note: added after the Biolog update (PR #149); seed:rxn08915;L-Methionine S-oxide_S Source

162. Cysteamine transport via proton antiport
   H+ [extracellular] + cysteamine [extracellular] <-> H+ [cytoplasm] + cysteamine [cytoplasm]
   Note: added after the Biolog update (PR #149); seed:rxn12622;cysteamine S-phosphate_P Source

163. Ca(2+) transport
   H+ [extracellular] + Ca(2+) [extracellular] <-> H+ [cytoplasm] + Ca(2+) [cytoplasm]
   Genes: SMF1 [YOL122C]
   Note: added for BiomassUpdate (PR #174)

164. chloride transport
   chloride [extracellular] <-> chloride [cytoplasm]
   Genes: BOR1 [YNL275W]
   Note: added for BiomassUpdate (PR #174)

165. Cu2(+) transport
   H+ [extracellular] + Cu2(+) [extracellular] <-> H+ [cytoplasm] + Cu2(+) [cytoplasm]
   Genes: SMF1 [YOL122C]
   Note: added for BiomassUpdate (PR #174)

166. Mn(2+) transport
   H+ [extracellular] + Mn(2+) [extracellular] <-> H+ [cytoplasm] + Mn(2+) [cytoplasm]
   Genes: ALR1 [YOL130W]
   Note: added for BiomassUpdate (PR #174)

167. Zn(2+) transport
   H+ [extracellular] + Zn(2+) [extracellular] <-> H+ [cytoplasm] + Zn(2+) [cytoplasm]
   Genes: ZRT1 [YGL255W] or ZRT2 [YLR130C]
   Note: added for BiomassUpdate (PR #174)

168. Mg(2+) transport
   H+ [extracellular] + Mg(2+) [extracellular] <-> H+ [cytoplasm] + Mg(2+) [cytoplasm]
   Genes: HIP1 [YGR191W] or ALR1 [YOL130W]
   Note: added for BiomassUpdate (PR #174)

169. ethyl hexanoate transport
   ethyl hexanoate [cytoplasm] <-> ethyl hexanoate [extracellular]
   Note: added for FA ester pathways (PR #190)

170. ethyl octanoate transport
   ethyl octanoate [cytoplasm] <-> ethyl octanoate [extracellular]
   Note: added for FA ester pathways (PR #190)

171. ethyl butanoate transport
   ethyl butanoate [cytoplasm] <-> ethyl butanoate [extracellular]
   Note: added for FA ester pathways (PR #190)

172. hexyl acetate transport
   hexyl acetate [cytoplasm] -> hexyl acetate [extracellular]
   Note: added for FA ester pathways (PR #190)

173. ethyl decanoate transport
   ethyl decanoate [cytoplasm] -> ethyl decanoate [extracellular]
   Note: added for FA ester pathways (PR #190)

174. propanal transport, cytosol
   propanal [cytoplasm] <-> propanal [extracellular]
   Note: added for FA ester pathways (PR #190)

175. 1-propyl alcohol transport, cytosol
   propanol [cytoplasm] <-> propanol [extracellular]
   Note: added for FA ester pathways (PR #190)

176. methional transport, cytosol
   methional [cytoplasm] <-> methional [extracellular]
   Note: added for FA ester pathways (PR #190)

177. methionol transport, cytosol
   methionol [cytoplasm] <-> methionol [extracellular]
   Note: added for FA ester pathways (PR #190)

178. (4-hydroxyphenyl)acetaldehyde transport, cytosol
   (4-hydroxyphenyl)acetaldehyde [cytoplasm] <-> (4-hydroxyphenyl)acetaldehyde [extracellular]
   Note: added for FA ester pathways (PR #190)

179. tyrosol transport, cytosol
   tyrosol [cytoplasm] <-> tyrosol [extracellular]
   Note: added for FA ester pathways (PR #190)

180. tyrosyl acetate transport
   tyrosyl acetate [cytoplasm] -> tyrosyl acetate [extracellular]
   Note: added for FA ester pathways (PR #190)

181. methionyl acetate transport
   methionyl acetate [cytoplasm] -> methionyl acetate [extracellular]
   Note: added for FA ester pathways (PR #190)

182. propyl acetate transport
   propyl acetate [cytoplasm] -> propyl acetate [extracellular]
   Note: added for FA ester pathways (PR #190)

183. ethyl-(2S)-lactate transport
   ethyl (2S)-lactate [cytoplasm] <-> ethyl (2S)-lactate [extracellular]
   Note: Volatile esters and polyphosphate curation (PR #337)

184. ethyl-(2R)-lactate transport
   ethyl (2R)-lactate [cytoplasm] <-> ethyl (2R)-lactate [extracellular]
   Note: Volatile esters and polyphosphate curation (PR #337)

185. diethyl-succinate transport
   diethyl succinate [cytoplasm] <-> diethyl succinate [extracellular]
   Note: Volatile esters and polyphosphate curation (PR #337)

186. monoethyl-succinate transport
   monoethyl succinate [cytoplasm] <-> monoethyl succinate [extracellular]
   Note: Volatile esters and polyphosphate curation (PR #337)

187. ethyl-benzoate transport
   ethyl benzoate [cytoplasm] <-> ethyl benzoate [extracellular]
   Note: Volatile esters and polyphosphate curation (PR #337)

188. ethyl-pyruvate transport
   ethyl pyruvate [cytoplasm] <-> ethyl pyruvate [extracellular]
   Note: Volatile esters and polyphosphate curation (PR #337)

189. benzyl-acetate transport
   benzyl acetate [cytoplasm] <-> benzyl acetate [extracellular]
   Note: Volatile esters and polyphosphate curation (PR #337)

190. ethyl-isobutyrate transport
   ethyl isobutyrate [cytoplasm] <-> ethyl isobutyrate [extracellular]
   Note: Volatile esters and polyphosphate curation (PR #337)

191. ethyl-2-methylbutyrate transport
   ethyl 2-methylbutyrate [cytoplasm] <-> ethyl 2-methylbutyrate [extracellular]
   Note: Volatile esters and polyphosphate curation (PR #337)

192. choline transport
   choline [extracellular] + H+ [extracellular] -> choline [cytoplasm] + H+ [cytoplasm]
   Genes: HNM1 [YGL077C]

193. Protein PNS1 (pH nine-sensitive protein 1)
   choline [cytoplasm] <-> choline [extracellular]
   Genes: PNS1 [YOR161C]
   Note: added after new annotation (PR #142)

194. putrescine excretion
   putrescine [cytoplasm] -> putrescine [extracellular]
   Genes: TPO5 [YKL174C]
   Evidence: PMID 15668236 Closed in the default model.

195. putrescine transport
   H+ [cytoplasm] + putrescine [extracellular] <-> H+ [extracellular] + putrescine [cytoplasm]
   Genes: TPO1 [YLL028W] or TPO4 [YOR273C]
   Evidence: PMID 9920864

196. spermidine excretion
   spermidine [cytoplasm] -> spermidine [extracellular]
   Genes: TPO5 [YKL174C]
   Evidence: PMID 15668236 Closed in the default model.

197. spermidine transport
   H+ [cytoplasm] + spermidine [extracellular] <-> H+ [extracellular] + spermidine [cytoplasm]
   Genes: AGP2 [YBR132C] or DUR3 [YHL016C] or GAP1 [YKR039W] or TPO1 [YLL028W] or TPO4 [YOR273C] or SAM3 [YPL274W]
   Evidence: PMID 17218313, 9920864

Genes: PMP1, PMP2, PMA1, PMA2, YND1, ATO3, MEP1, MEP2, MEP3, HNM1, HXT15, HXT7, HXT6, HXT3, HXT13, HXT10, HXT4, HXT1, HXT5, HXT8, HXT9, HXT16, HXT2, HXT17, HXT11, MPH2, STL1, MPH3, GAL2, CIN10, GUP1, GUP2, AGP1, GAP1, TAT2, PUT4, DIP5, ITR1, ITR2, FET4, FET3, GNP1, AGP3, BAP2, TAT1, BAP3, HIP1, LYP1, MUP1, MUP3, TMS1, MAL31, MAL11, PHO89, PHO87, PHO90, PHO84, PHO91, NHX1, TRK1, TPO5, TPO1, TPO4, NHA1, AGP2, DUR3, SAM3, TPO2, TPO3, SUL1, SUL2, FUR4, AQY2, AQY1, ENA5, ENA2, ENA1, DET1, YOL075C, PNS1, SMF1, BOR1, ALR1, ZRT1, ZRT2

Subsystem: Transport [c, e]